One subsystem of AGORA2 Bacillus wiedmannii BAG2X1 2, a genome-scale metabolic model of Bacillus wiedmannii BAG2X1 2, version 2.01: 33 reactions and 40 genes.

- H2O + Salicin 6-phosphate -> 2-(Hydroxymethyl)phenol + D-Glucose 6-phosphate in the cytosol. 6-phospho-beta-glucosidase (EC 3.2.1.86), encoded by Bacillus_wiedmannii_BAG2X1_2__.RAST.CDS.4968 or Bacillus_wiedmannii_BAG2X1_2__.RAST.CDS.377. MetaNetX MNXR68225.
- D-Glucose 6-phosphate <-> beta-D-glucose 6-phosphate in the cytosol. alpha-D-Glucose 6-phosphate ketol-isomerase (EC 5.3.1.9), encoded by Bacillus_wiedmannii_BAG2X1_2__.RAST.CDS.671. MetaNetX MNXR69084.
- beta-D-glucose 6-phosphate <-> D-Fructose 6-phosphate in the cytosol. beta-D-Glucose 6-phosphate ketol-isomerase (EC 5.3.1.9), encoded by Bacillus_wiedmannii_BAG2X1_2__.RAST.CDS.671. MetaNetX MNXR82946.
- ATP + D-Fructose 6-phosphate -> ADP + D-Fructose 1,6-bisphosphate + H+ in the cytosol. Phosphofructokinase (EC 2.7.1.11), encoded by 1053180.3.974_22.peg. MetaNetX MNXR102507.
- D-Fructose 1,6-bisphosphate <-> Dihydroxyacetone phosphate + Glyceraldehyde 3-phosphate in the cytosol. Fructose-Bisphosphate Aldolase (EC 4.1.2.13), encoded by 1053180.3.229_5.peg. Rhea 14732; KEGG R01068; MetaNetX MNXR99459.
- Dihydroxyacetone phosphate <-> Glyceraldehyde 3-phosphate in the cytosol. Triose-Phosphate Isomerase (EC 5.3.1.1), encoded by 1053180.3.452_45.peg. KEGG R01015; MetaNetX MNXR104918.
- Glyceraldehyde 3-phosphate + H2O + NADP+ -> 3-Phospho-D-glycerate + 2 H+ + NADPH in the cytosol. glyceraldehyde-3-phosphate dehydrogenase (NADP+) irreversible, encoded by Bacillus_wiedmannii_BAG2X1_2__.RAST.CDS.5085.
- 3-Phospho-D-glycerate + ATP <-> 3-Phospho-D-glyceroyl phosphate + ADP in the cytosol. Phosphoglycerate Kinase (EC 2.7.2.3), encoded by 1053180.3.451_30.peg. Rhea 14804; KEGG R01512; MetaNetX MNXR102538.
- Glyceraldehyde 3-phosphate + NAD+ + phosphate <-> 3-Phospho-D-glyceroyl phosphate + H+ + NADH in the cytosol. Glyceraldehyde-3-Phosphate Dehydrogenase (EC 1.2.1.12, 1.2.1.59), encoded by 1053180.3.450_11.peg. Rhea 10303; KEGG R01061; MetaNetX MNXR100040.
- Glyceraldehyde 3-phosphate + NADP+ + phosphate <-> 3-Phospho-D-glyceroyl phosphate + H+ + NADPH in the cytosol. D-Glyceraldehyde-3-phosphate:NADP+ oxidoreductase(phosphorylating) (EC 1.2.1.13, 1.2.1.59), encoded by 1053180.3.5015_12.peg or 1053180.3.991_15.peg. MetaNetX MNXR50925.
- D-Glycerate 2-phosphate <-> 3-Phospho-D-glycerate in the cytosol. Phosphoglycerate Mutase (EC 5.4.2.1, 5.4.2.11, 5.4.2.12), encoded by 1053180.3.3348_33.peg or 1053180.3.453_34.peg. Rhea 15904; KEGG R01518; MetaNetX MNXR102547.
- D-Fructose 1,6-bisphosphate + H2O -> D-Fructose 6-phosphate + phosphate in the cytosol. Fructose-Bisphosphatase (EC 3.1.3.11), encoded by 1053180.3.231_10.peg or 1053180.3.601_10.peg. MetaNetX MNXR99465.
- D-Glucose 6-phosphate <-> D-Fructose 6-phosphate in the cytosol. Glucose-6-Phosphate Isomerase (EC 5.3.1.9), encoded by 1053180.3.664_27.peg. MetaNetX MNXR102535.
- H2O + Salicin 6-phosphate -> 2-(Hydroxymethyl)phenol + beta-D-glucose 6-phosphate in the cytosol. Salicin 6 phosphate glucohydrolase (EC 3.2.1.86), encoded by Bacillus_wiedmannii_BAG2X1_2__.RAST.CDS.377 or Bacillus_wiedmannii_BAG2X1_2__.RAST.CDS.4968. MetaNetX MNXR54928.
- Arbutin 6-phosphate + H2O -> D-Glucose 6-phosphate + Hydroquinone in the cytosol. Arbutin 6-phosphate glucohydrolase (EC 3.2.1.86), encoded by Bacillus_wiedmannii_BAG2X1_2__.RAST.CDS.377 or Bacillus_wiedmannii_BAG2X1_2__.RAST.CDS.4968. MetaNetX MNXR80352.
- Arbutin 6-phosphate + H2O -> beta-D-glucose 6-phosphate + Hydroquinone in the cytosol. Arbutin 6-phosphate glucohydrolase (EC 3.2.1.86), encoded by Bacillus_wiedmannii_BAG2X1_2__.RAST.CDS.377 or Bacillus_wiedmannii_BAG2X1_2__.RAST.CDS.4968. MetaNetX MNXR79708.
- Ethanol + NAD+ <-> Acetaldehyde + H+ + NADH in the cytosol. alcohol dehydrogenase (ethanol) (EC 1.1.1.1, 1.1.1.71), encoded by Bacillus_wiedmannii_BAG2X1_2__.RAST.CDS.1215 or Bacillus_wiedmannii_BAG2X1_2__.RAST.CDS.3143 or Bacillus_wiedmannii_BAG2X1_2__.RAST.CDS.3620. Rhea 25293; KEGG R00754; MetaNetX MNXR95725.
- Acetaldehyde + H2O + NAD+ -> Acetate + 2 H+ + NADH in the cytosol. Aldehyde Dehydrogenase (Acetaldehyde, NAD) (EC 1.2.1.3, 1.2.1.5), encoded by Bacillus_wiedmannii_BAG2X1_2__.RAST.CDS.4637 or Bacillus_wiedmannii_BAG2X1_2__.RAST.CDS.2140. Rhea 25297; KEGG R00710; MetaNetX MNXR95749.
- Acetate + ATP + CoA -> Acetyl-CoA + AMP + Diphosphate in the cytosol. Acetyl Coenzyme A Synthetase (EC 6.2.1.1), encoded by Bacillus_wiedmannii_BAG2X1_2__.RAST.CDS.913. Rhea 23179; KEGG R00235; MetaNetX MNXR95413.
- S-Acetyldihydrolipoamide + CoA <-> Acetyl-CoA + dihydrolipoamide in the cytosol. pyruvate dehydrogenase (dihydrolipoamide) reversible (EC 2.3.1.12), encoded by Bacillus_wiedmannii_BAG2X1_2__.RAST.CDS.1629 or Bacillus_wiedmannii_BAG2X1_2__.RAST.CDS.3016. MetaNetX MNXR55828.
- dihydrolipoamide + NAD+ -> H+ + lipoamide + NADH in the cytosol. pyruvate dehydrogenase (dihydrolipoamide dehydrogenase) (EC 1.8.1.4), encoded by Bacillus_wiedmannii_BAG2X1_2__.RAST.CDS.1427 or Bacillus_wiedmannii_BAG2X1_2__.RAST.CDS.1630 or Bacillus_wiedmannii_BAG2X1_2__.RAST.CDS.3017. MetaNetX MNXR55548.
- Acetaldehyde + Thiamine diphosphate <-> Hydroxy ethyl Thiamin diphosphate in the cytosol. Thiamin diphosphate carboxylase, encoded by Bacillus_wiedmannii_BAG2X1_2__.RAST.CDS.3393. MetaNetX MNXR73687.
- D-Glyceraldehyde + H2O + NAD+ -> D-glycerate + 2 H+ + NADH in the cytosol. aldehyde dehydrogenase D glyceraldehyde NAD, encoded by Bacillus_wiedmannii_BAG2X1_2__.RAST.CDS.4637 or Bacillus_wiedmannii_BAG2X1_2__.RAST.CDS.2140.
- 6-Phospho-beta-D-glucosyl-(1,4)-D-glucose + H2O -> D-Glucose 6-phosphate + D-glucose in the cytosol. 6-phospho-beta-glucosidase (EC 3.2.1.86), encoded by Bacillus_wiedmannii_BAG2X1_2__.RAST.CDS.4968 or Bacillus_wiedmannii_BAG2X1_2__.RAST.CDS.377. MetaNetX MNXR93692.
- ATP + D-glucose -> ADP + D-Glucose 6-phosphate + H+ in the cytosol. Hexokinase (D-Glucose:ATP) (EC 2.7.1.1, 2.7.1.2), encoded by Bacillus_wiedmannii_BAG2X1_2__.RAST.CDS.1321. Rhea 17828; KEGG R00299; MetaNetX MNXR100612.
- D-Glycerate 2-phosphate <-> H2O + Phosphoenolpyruvate in the cytosol. Enolase (EC 4.2.1.11), encoded by 1053180.3.454_3.peg. Rhea 10167; KEGG R00658; MetaNetX MNXR97932.
- ADP + H+ + Phosphoenolpyruvate -> ATP + Pyruvate in the cytosol. Pyruvate Kinase (EC 2.7.1.40), encoded by 1053180.3.2323_36.peg or 1053180.3.975_36.peg. Rhea 18160; KEGG R00200; MetaNetX MNXR103371.
- L-lactate + NAD+ <-> H+ + NADH + Pyruvate in the cytosol. L-Lactate Dehydrogenase (EC 1.1.1.27), encoded by Bacillus_wiedmannii_BAG2X1_2__.RAST.CDS.4002 or Bacillus_wiedmannii_BAG2X1_2__.RAST.CDS.574 or Bacillus_wiedmannii_BAG2X1_2__.RAST.CDS.678. Rhea 23447; KEGG R00703; MetaNetX MNXR101040.
- ATP + H2O + Pyruvate -> AMP + 2 H+ + Phosphoenolpyruvate + phosphate in the cytosol. phosphoenolpyruvate synthase (EC 2.7.9.2), encoded by Bacillus_wiedmannii_BAG2X1_2__.RAST.CDS.2657. MetaNetX MNXR4414.
- ATP + D-Fructose 1-phosphate -> ADP + D-Fructose 1,6-bisphosphate + H+ in the cytosol. fructose-1-phosphate kinase (EC 2.7.1.56), encoded by Bacillus_wiedmannii_BAG2X1_2__.RAST.CDS.1914 and unknown gene. MetaNetX MNXR2301.
- ATP + D-Glucose 1-phosphate + H+ -> ADP alpha-D-glucoside(2-) + Diphosphate in the cytosol. glucose-1-phosphate adenylyltransferase (EC 2.7.7.27), encoded by Bacillus_wiedmannii_BAG2X1_2__.RAST.CDS.681 and Bacillus_wiedmannii_BAG2X1_2__.RAST.CDS.682. MetaNetX MNXR33815.
- ATP + beta D-glucose -> ADP + beta-D-glucose 6-phosphate + H+ in the cytosol. ATPD-glucose 6-phosphotransferase (EC 2.7.1.1), encoded by Bacillus_wiedmannii_BAG2X1_2__.RAST.CDS.1321. MetaNetX MNXR5673.
- ATP + D-Tagatose 6-phosphate -> ADP + H+ + D-Tagatose 1,6-biphosphate in the cytosol. Phosphofructokinase (EC 2.7.1.11), encoded by (unknown gene and Bacillus_wiedmannii_BAG2X1_2__.RAST.CDS.1914) or Bacillus_wiedmannii_BAG2X1_2__.RAST.CDS.986. MetaNetX MNXR4173.

Subsystem: Glycolysis/gluconeogenesis